One subsystem of SRR9274653.asm1 (Gibbons-Lab/2021_microbiome_course_data), a genome-scale metabolic model of an organism or community that the file does not name: 8 reactions and 3 genes.
The model file names no subsystems; reactions are grouped by the subsystem or pathway that their identifiers have in BiGG, VMH, KEGG or MetaCyc, so a group may be only a fragment of its pathway.

- 2-C-methyl-D-erythritol 2,4-cyclodiphosphate + 2 Reduced ferredoxin → 2 Oxidized ferredoxin + H2O + Hmbpp c in the cytosol. HMEDS, encoded by k141_23_214.
- 2 H+ + Hmbpp c + NADH → H2O + Isopentenyl diphosphate + NAD+ in the cytosol. HMEDR, encoded by k141_23_116.
- Farnesyl diphosphate + 7 Isopentenyl diphosphate → (E,E,E,E,E,E,E,Z,Z) Decaprenyl diphosphate + 7 Diphosphate in the cytosol. DCPDPS, no gene assigned.
- (E,E,E,E,E,E,E,Z,Z) Decaprenyl diphosphate + Isopentenyl diphosphate + H+ → Diphosphate + Undecaprenyl diphosphate in the cytosol. UDPDPS2, encoded by k141_23_211.
- Farnesyl diphosphate + 7 Isopentenyl diphosphate → All trans Decaprenyl diphosphate + 7 Diphosphate in the cytosol. Decaprenyl synthase (EC 2.5.1.91), encoded by k141_23_211.
- All trans Decaprenyl diphosphate + Isopentenyl diphosphate + H+ → Diphosphate + Undecaprenyl diphosphate in the cytosol. Undecaprenyl-diphosphate synthase, encoded by k141_23_211.
- Geranylgeranyl diphosphate + 7 Isopentenyl diphosphate + H+ → 7 Diphosphate + Undecaprenyl diphosphate in the cytosol. IPDPUDCT, encoded by k141_23_211.
- 2-C-methyl-D-erythritol 2,4-cyclodiphosphate + H+ → 1-hydroxy-2-methyl-2-(E)-butenyl 4-diphosphate + H2O in the cytosol. 2C-methyl-D-erythritol 2,4 cyclodiphosphate dehydratase, encoded by k141_23_214.

Genes: k141_23_211, k141_23_116, k141_23_214

Subsystem: Polyprenyl Metabolism